Glycine, serine, alanine, and threonine metabolism in Homo sapiens
Subsystem of matlab (sysbiolux/ISB705MetabolicNetworkModeling), a genome-scale metabolic model of Homo sapiens. It holds 47 reactions and 29 genes.

1. Aminoacetone:Oxygen Oxidoreductase (Deaminating) (Flavin-Containing), EC 1.4.3.6
   H2O + Oxygen + Ammonioacetone → Hydrogen Peroxide + Ammonium + Methylglyoxal  (cytosol)
   Genes: AOC3
   Evidence: PMID 10328770, 12878330

2. Choline Dehydrogenase (FAD Acceptor), Mitochondrial, EC 1.1.99.1
   FAD + Choline → FADH2 + Betaine Aldehyde  (mitochondrion)
   Genes: CHDH
   Evidence: PMID 15321791

3. Betaine-Aldehyde Dehydrogenase, Mitochondrial, EC 1.2.1.8
   H2O + NAD+ + Betaine Aldehyde → 2 H+ + NADH + Glycine Betaine  (mitochondrion)
   Evidence: PMID 15321791

4. Dimethylglycine Dehydrogenase, Mitochondrial, EC 1.5.99.2
   H2O + FAD + N,N-Dimethylglycine → FADH2 + Formaldehyde + Sarcosine  (mitochondrion)
   Genes: DMGDH
   Evidence: PMID 10767172, 1123190

5. Glycine Hydroxymethyltransferase, Reversible, Mitochondrial, EC 2.1.2.1
   5,6,7,8-Tetrahydrofolate + L-Serine ⇌ H2O + Glycine + 5,10-Methylenetetrahydrofolate  (mitochondrion)
   Genes: SHMT2 or SHMT1
   Evidence: PMID 8505317, 8611185, 9038835

6. 5-Aminolevulinate Synthase, EC 2.3.1.37
   H+ + Glycine + Succinyl Coenzyme A → CoA + CO2 + 5-Amino-4-Oxopentanoate  (mitochondrion)
   Genes: ALAS2 or GCAT or ALAS1 or ALAS1
   Evidence: PMID 2263504

7. Glycine-Cleavage Complex (Lipoamide), Mitochondrial, EC 1.4.4.2
   H+ + Glycine + Lipoamide ⇌ CO2 + S-Aminomethyldihydrolipoamide  (mitochondrion)
   Genes: AMT and DLD and GLDC and GCSH
   Evidence: PMID 15355973

8. Glycine-Cleavage System (Lipoamide) Irreversible, Mitochondrial, EC 2.1.2.10
   5,6,7,8-Tetrahydrofolate + S-Aminomethyldihydrolipoamide → Ammonium + 5,10-Methylenetetrahydrofolate + Dihydrolipoamide  (mitochondrion)
   Genes: AMT and DLD and GLDC and GCSH
   Evidence: PMID 15355973

9. Glycine-Cleavage Complex (Lipoamide), Mitochondrial, EC 2.1.2.10
   NAD+ + Dihydrolipoamide ⇌ H+ + NADH + Lipoamide  (mitochondrion)
   Genes: AMT and DLD and GLDC and GCSH
   Evidence: PMID 15355973

10. Glycine-Cleavage Complex (Lipoylprotein), Mitochondrial, EC 2.1.2.10
   H+ + Glycine + Lipoylprotein ⇌ CO2 + S-Aminomethyldihydrolipoylprotein  (mitochondrion)
   Genes: AMT and DLD and GLDC and GCSH
   Evidence: PMID 15355973

11. Glycine-Cleavage Complex (Lipoylprotein) Irreversible, Mitochondrial, EC 2.1.2.10
   5,6,7,8-Tetrahydrofolate + S-Aminomethyldihydrolipoylprotein → Ammonium + 5,10-Methylenetetrahydrofolate + Dihydrolipolprotein  (mitochondrion)
   Genes: AMT and DLD and GLDC and GCSH
   Evidence: PMID 15355973

12. Glycine-Cleavage Complex (Lipoylprotein), Mitochondrial, EC 1.8.1.4
   NAD+ + Dihydrolipolprotein ⇌ H+ + NADH + Lipoylprotein  (mitochondrion)
   Genes: AMT and DLD and GLDC and GCSH
   Evidence: PMID 15355973

13. Glycine C-Acetyltransferase, EC 2.3.1.29
   Acetyl Coenzyme A + Glycine ⇌ CoA + L-2-Amino-3-Oxobutanoic Acid  (mitochondrion)
   Genes: GCAT
   Evidence: PMID 10712613

14. L-2-Amino-3-Oxobutanoate Decarboxylation, Mitochondrial (Spontaneous), EC 1.1.1.381
   H+ + L-2-Amino-3-Oxobutanoic Acid → CO2 + Ammonioacetone  (mitochondrion)
   Evidence: PMID 12097150
   Note: Spontaneous reaction

15. Glycine N-Acyltransferase, EC 2.3.1.13
   3-Methylbut-2-Enoyl Coenzyme A + Glycine ⇌ H+ + CoA + 3-Methylcrotonoylglycine  (mitochondrion)
   Genes: GLYAT
   Evidence: PMID 11406611, 657530

16. Glycine N-Acyltransferase, EC 2.3.1.13
   Isovaleryl Coenzyme A + Glycine ⇌ H+ + CoA + Isovalerylglycine  (mitochondrion)
   Genes: GLYAT
   Evidence: PMID 3707752

17. Glycine N-Acyltransferase, EC 2.3.1.13
   2-Methylbutanoyl Coenzyme A + Glycine ⇌ H+ + CoA + 2-Methylbutyrylglycine  (mitochondrion)
   Genes: GLYAT
   Evidence: PMID 3707752

18. Glycine N-Acyltransferase, EC 2.3.1.13
   Isobutyryl Coenzyme A + Glycine ⇌ H+ + CoA + Isobutyrylglycine  (mitochondrion)
   Genes: GLYAT
   Evidence: PMID 3707752

19. Acetylation of Glycine
   Acetyl Coenzyme A + Glycine → H+ + CoA + Acetyl-Glycine  (mitochondrion)
   Evidence: PMID 24816252
   Note: metabolome data: actylglycine in blood. Similar activity as EC 2.3.1.1 - amino-acid N-acetyltransferase, localization in mitochondrial. One proton added to product side for mass and charge balancing.

20. Formation of Propionyl-Glycine, EC 2.3.1.13
   Propanoyl Coenzyme A + Glycine ⇌ H+ + CoA + Propionyl-Glycine  (mitochondrion)
   Genes: GLYAT
   Note: Few other gas chromatograms of urinary organic acids from patients with propionic acidaemia have been published. Duran et al (1978) showed a pattern from an atypical patient with apparently no methylcitrate excretion, but in a comparison of the profiles from eight patients confirmed the diagnostic importance of methylcitrate and 3-OH-propionate. they also observed the occurance of 3-OH-n-vlaeric, 3-oxo-n-valeric, and 2-methyl-3-OH-butyric acids and of tiglylglycine and prionylglycine in the urine of some patients.

21. Formation of Tiglylglycine, EC 2.3.1.13
   2-Methylcrotonoyl Coenzyme A + Glycine ⇌ H+ + CoA + Tiglyl Glycine  (mitochondrion)
   Genes: GLYAT
   Note: Few other gas chromatograms of urinary organic acids from patients with propionic acidaemia have been published. Duran et al (1978) showed a pattern from an atypical patient with apparently no methylcitrate excretion, but in a comparison of the profiles from eight patients confirmed the diagnostic importance of methylcitrate and 3-OH-propionate. they also observed the occurance of 3-OH-n-vlaeric, 3-oxo-n-valeric, and 2-methyl-3-OH-butyric acids and of tiglylglycine and prionylglycine in the urine of some patients.

22. Phosphoglycerate Dehydrogenase, EC 1.1.1.95
   NAD+ + 3-Phospho-D-Glycerate → H+ + NADH + 3-Phosphonatooxypyruvate  (cytosol)
   Genes: PHGDH
   Evidence: PMID 10713460

23. Phosphoserine Transaminase, EC 2.6.1.52
   L-Glutamate + 3-Phosphonatooxypyruvate → 2-Oxoglutarate + O-Phospho-L-Serine  (cytosol)
   Genes: PSAT1 or PSAT1
   Evidence: PMID 12633500

24. Phosphoserine Phosphatase (L-Serine), EC 3.1.3.3
   H2O + O-Phospho-L-Serine → Orthophosphate + L-Serine  (cytosol)
   Genes: PSPHP1 or PSPH
   Evidence: PMID 9188776, 9573387

25. L-Serine Hydro-Lyase, EC 4.3.1.17
   L-Serine → H2O + 2-Aminoacrylic Acid  (cytosol)
   Genes: SDS
   Evidence: PMID 2674117

26. 2-Aminoacrylate Hydrolysis, EC 4.3.1.17
   H2O + 2-Aminoacrylic Acid → Ammonium + Pyruvate  (cytosol)
   Genes: SDS
   Evidence: PMID 500639
   Note: SAB  see PMID 500639:  this reaction is spontaneous

27. L-Serine:Pyruvate Aminotransferase, EC 2.6.1.51
   Pyruvate + L-Serine → L-Alanine + 3-Hydroxypyruvate  (cytosol)
   Genes: AGXT
   Evidence: PMID 10347152, 6469715

28. Glycine Hydroxymethyltransferase, Reversible, EC 2.1.2.1
   L-Serine + 5,6,7,8-Tetrahydrofolate ⇌ H2O + Glycine + 5,10-Methylenetetrahydrofolate  (cytosol)
   Genes: SHMT1 or SHMT1
   Evidence: PMID 8505317, 8611185, 9038835

29. Glycine N-Methyltransferase, EC 2.1.1.20
   S-Adenosyl-L-Methionine + Glycine → H+ + S-Adenosyl-L-Homocysteine + Sarcosine  (cytosol)
   Genes: GNMT
   Evidence: PMID 10843803, 11810299

30. N, N-Dimethylglycine:Electron-Transfer Flavoprotein Oxidoreductase (Demethylating), EC 1.5.8.4
   H+ + NADPH + Formaldehyde + Sarcosine ⇌ H2O + NADP+ + N,N-Dimethylglycine  (cytosol)
   Genes: PDPR or DMGDH
   KEGG R01565

31. Formation of Hexanoyl-Glycine, EC 2.3.1.13
   Glycine + Hexanoyl Coenzyme A (N-C6:0Coenzyme A) → H+ + CoA + Hexanoyl-Glycine  (cytosol)
   Genes: GLYAT
   Evidence: PMID 500826, 8283379, 22133302, 8725270
   Note: Adipic acid and hexanoylglycine, on the other hand, are both known to be formed from hexanoic acid, the former by c-oxidation (19) and the latter by conjugation with glycine (4) (Fig. 2). Thus, the three major abnormal metabolites in this patient appear to have been derived from butyric and hexanoic acids, indicating that the patient had a block in beta- oxidation of fatty acids at the stages of butyryl-CoA and hexanoyl-CoA.

32. Formation of Suberyl-Glycine, EC 2.3.1.13
   Glycine + Suberyl Coenzyme A → H+ + CoA + Suberyl-Glycine  (cytosol)
   Genes: GLYAT
   Evidence: PMID 2775902, 947635
   Note: We describe a gas chromatographic/mass spectrometric method for the accurate determination of n-hexanoylglycine, 3-phenylpropionylglycine and suberylglycine in urine for the diagnosis of hereditary medium-chain acyl-CoA dehydrogenase (MCAD) deficiency. These acylglycines had previously been detected in urine from patients with MCAD deficiency, but their diagnostic values were unknown because of a lack of appropriate analytical methods. n-Hexanoyl(1,2-13C)glycine, 3-phenylpropionyl(2-13C,15N)glycine and suberyl(2-13C,15N)glycine were synthesized and used as internal standards. Ammonia chemical 

33. Sarcosine Oxidase, Peroxisomal, EC 1.5.3.1
   Oxygen + H2O + Sarcosine → Hydrogen Peroxide + Glycine + Formaldehyde  (peroxisome)
   Genes: PIPOX
   Evidence: PMID 10642506

34. Glycine Oxidase, Perixosomal, EC 1.4.3.19, 1.4.3.3
   Oxygen + H2O + Glycine → Hydrogen Peroxide + Glyoxylate + Ammonium  (peroxisome)
   Evidence: PMID 9038835

35. Serine-Pyruvate Aminotransferase (Irreversible), Peroxisomal, EC 2.6.1.44
   Pyruvate + L-Serine → L-Alanine + 3-Hydroxypyruvate  (peroxisome)
   Genes: AGXT
   Evidence: PMID 10960483, 9783918

36. Acetylation of Threonine
   Acetyl Coenzyme A + L-Threonine → H+ + CoA + Acetyl-Threonine  (mitochondrion)
   Evidence: PMID 24816252
   Note: metabolome data: actyl-threonine in blood. Similar activity as EC 2.3.1.1 - amino-acid N-acetyltransferase, localization in mitochondrial. One proton added to product side for mass and charge balance.

37. Acetylation of Homoserine
   Acetyl Coenzyme A + L-Homoserine → H+ + CoA + Acetylhomoserine  (mitochondrion)
   Evidence: PMID 24816252
   Note: metabolome data: actyl-threonine in blood. Similar activity as EC 2.3.1.1 - amino-acid N-acetyltransferase, localization in mitochondrial. One proton added to product side for mass and charge balance.

38. HMR_4696, EC 1.1.99.1
   NAD+ + Choline → H+ + NADH + Betaine Aldehyde  (cytosol)
   Genes: CHDH
   KEGG R08557

39. P-Cumic Alcohol:NAD+ Oxidoreductase, EC 1.2.1.8
   H2O + NAD+ + Betaine Aldehyde ⇌ 2 H+ + NADH + Glycine Betaine  (cytosol)
   Genes: ALDH7A1
   Evidence: PMID 10505788, 7646513

40. Betaine-Homocysteine S-Methyltransferase, EC 2.1.1.5
   L-Homocysteine + Glycine Betaine → N,N-Dimethylglycine + L-Methionine  (cytosol)
   Genes: BHMT2 or BHMT
   Evidence: PMID 9281325

41. P-Cumic Alcohol:NADP+ Oxidoreductase, EC 1.2.1.8
   H2O + NADP+ + Betaine Aldehyde ⇌ 2 H+ + NADPH + Glycine Betaine  (cytosol)
   Genes: ALDH7A1
   Evidence: PMID 10505788, 7646513

42. Glycolate:Oxygen 2-Oxidoreductase, EC 1.1.3.15
   Oxygen + Glycolate → Hydrogen Peroxide + Glyoxylate  (cytosol)
   Genes: HAO1 or HAO2
   KEGG R00475

43. ATP:L-Homoserine O-Phosphotransferase, EC 2.7.1.39
   ATP + L-Homoserine → H+ + ADP + O-Phosphonato-L-Homoserine  (cytosol)
   KEGG R01771

44. Threonine Synthase, EC 4.2.3.1
   H2O + O-Phosphonato-L-Homoserine → Orthophosphate + L-Threonine  (cytosol)
   Genes: THNSL1

45. L-Threonine Deaminase, EC 4.3.1.19
   L-Threonine → Ammonium + 2-Oxobutanoate  (cytosol)
   Genes: SDS or SDSL
   Evidence: PMID 12361482
   Note: Previous EC number: 4.2.1.16. New EC number 4.3.1.19. Can't enter this....

46. 2-Oxobutanoate Dehydrogenase, Cytosolic, EC 1.2.7.2
   NAD+ + 2-Oxobutanoate + CoA → NADH + CO2 + Propanoyl Coenzyme A  (cytosol)
   Note: as shown in Lehninger (4th ed.) for threonine degradation MM

47. HMR_4284, EC 3.1.1.13
   L-Threonine → Acetaldehyde + Glycine  (cytosol)